Formation and hydrolysis of cholesterol esters in Homo sapiens
Subsystem of blankName (saracardoso/Metabolic_Models), a genome-scale metabolic model of Homo sapiens. It holds 173 reactions and 4 genes.

reaction | equation | compartment | EC | gene rule | PMID
MAR03538 | cholesterol-ester-laur + H2O => cholesterol + H+ + lauric acid | lysosome | 3.1.1.13 | LIPA or CEL | -
MAR03539 | cholesterol-ester-tridec + H2O => cholesterol + H+ + tridecylic acid | lysosome | 3.1.1.13 | LIPA or CEL | -
MAR03540 | cholesterol-ester-myrist + H2O => cholesterol + H+ + myristic acid | lysosome | 3.1.1.13 | LIPA or CEL | -
MAR03541 | cholesterol-ester-9-tetrade + H2O => (9E)-tetradecenoic acid + cholesterol + H+ | lysosome | 3.1.1.13 | LIPA or CEL | -
MAR03542 | cholesterol-ester-7-tetrade + H2O => (7Z)-tetradecenoic acid + cholesterol + H+ | lysosome | 3.1.1.13 | LIPA or CEL | -
MAR03543 | cholesterol-ester-5-tetra + H2O => cholesterol + H+ + physeteric acid | lysosome | 3.1.1.13 | LIPA or CEL | -
MAR03544 | cholesterol-ester-penta + H2O => cholesterol + H+ + pentadecylic acid | lysosome | 3.1.1.13 | LIPA or CEL | -
MAR03545 | cholesterol-ester-palm + H2O => cholesterol + H+ + palmitate | lysosome | 3.1.1.13 | LIPA or CEL | 11230747, 8112342
MAR03546 | cholesterol-ester-7-hexa + H2O => 7-palmitoleic acid + cholesterol + H+ | lysosome | 3.1.1.13 | LIPA or CEL | -
MAR03547 | cholesterol-ester-palmn + H2O => cholesterol + H+ + palmitolate | lysosome | 3.1.1.13 | LIPA or CEL | -
MAR03548 | cholesterol-ester-hepta + H2O => cholesterol + H+ + margaric acid | lysosome | 3.1.1.13 | LIPA or CEL | -
MAR03549 | cholesterol-ester-10-hepta + H2O => (10Z)-heptadecenoic acid + cholesterol + H+ | lysosome | 3.1.1.13 | LIPA or CEL | -
MAR03550 | cholesterol-ester-9-heptade + H2O => 9-heptadecylenic acid + cholesterol + H+ | lysosome | 3.1.1.13 | LIPA or CEL | -
MAR03551 | cholesterol-ester-stea + H2O => cholesterol + H+ + stearate | lysosome | 3.1.1.13 | LIPA or CEL | 11230747, 8112342
MAR03552 | cholesterol-ester-ol + H2O => cholesterol + H+ + oleate | lysosome | 3.1.1.13 | LIPA or CEL | 11230747, 8112342
MAR03553 | cholesterol-ester-13-octade + H2O => (13Z)-octadecenoic acid + cholesterol + H+ | lysosome | 3.1.1.13 | LIPA or CEL | -
MAR03554 | cholesterol-ester-cis-vac + H2O => cholesterol + cis-vaccenic acid + H+ | lysosome | 3.1.1.13 | LIPA or CEL | -
MAR03555 | cholesterol-ester-9-octa + H2O => cholesterol + elaidate + H+ | lysosome | 3.1.1.13 | LIPA or CEL | -
MAR03556 | cholesterol-ester-7-octade + H2O => (7Z)-octadecenoic acid + cholesterol + H+ | lysosome | 3.1.1.13 | LIPA or CEL | -
MAR03557 | cholesterol-ester-6,9-octa + H2O => (6Z,9Z)-octadecadienoic acid + cholesterol + H+ | lysosome | 3.1.1.13 | LIPA or CEL | -
MAR03558 | cholesterol-ester-nanode + H2O => cholesterol + H+ + nonadecylic acid | lysosome | 3.1.1.13 | LIPA or CEL | -
MAR03559 | cholesterol-ester-eico + H2O => cholesterol + eicosanoate + H+ | lysosome | 3.1.1.13 | LIPA or CEL | -
MAR03560 | cholesterol-ester-13-eicose + H2O => (13Z)-eicosenoic acid + cholesterol + H+ | lysosome | 3.1.1.13 | LIPA or CEL | -
MAR03561 | cholesterol-ester-11-eico + H2O => cholesterol + cis-gondoic acid + H+ | lysosome | 3.1.1.13 | LIPA or CEL | -
MAR03562 | cholesterol-ester-9-eicose + H2O => 9-eicosenoic acid + cholesterol + H+ | lysosome | 3.1.1.13 | LIPA or CEL | -
MAR03563 | cholesterol-ester-8,11-eico + H2O => 8,11-eicosadienoic acid + cholesterol + H+ | lysosome | 3.1.1.13 | LIPA or CEL | -
MAR03564 | cholesterol-ester-5,8,11-eico + H2O => cholesterol + H+ + mead acid | lysosome | 3.1.1.13 | LIPA or CEL | -
MAR03565 | cholesterol-ester-heneico + H2O => cholesterol + H+ + henicosanoic acid | lysosome | 3.1.1.13 | LIPA or CEL | -
MAR03566 | cholesterol-ester-docosa + H2O => behenic acid + cholesterol + H+ | lysosome | 3.1.1.13 | LIPA or CEL | -
MAR03567 | cholesterol-ester-13-docose + H2O => cholesterol + cis-erucic acid + H+ | lysosome | 3.1.1.13 | LIPA or CEL | -
MAR03568 | cholesterol-ester-11-docose + H2O => cholesterol + cis-cetoleic acid + H+ | lysosome | 3.1.1.13 | LIPA or CEL | -
MAR03569 | cholesterol-ester-trico + H2O => cholesterol + H+ + tricosanoic acid | lysosome | 3.1.1.13 | LIPA or CEL | -
MAR03570 | cholesterol-ester-tetraco + H2O => cholesterol + H+ + lignocerate | lysosome | 3.1.1.13 | LIPA or CEL | -
MAR03571 | cholesterol-ester-15-tetra + H2O => cholesterol + H+ + nervonic acid | lysosome | 3.1.1.13 | LIPA or CEL | -
MAR03572 | cholesterol-ester-hexacosa + H2O => cerotic acid + cholesterol + H+ | lysosome | 3.1.1.13 | LIPA or CEL | -
MAR03573 | cholesterol-ester-hexecose + H2O => cholesterol + H+ + ximenic acid | lysosome | 3.1.1.13 | LIPA or CEL | -
MAR03574 | cholesterol-ester-linolen + H2O => cholesterol + H+ + linolenate | lysosome | 3.1.1.13 | LIPA or CEL | -
MAR03575 | cholesterol-ester-6,9,12,15-octa + H2O => cholesterol + H+ + stearidonic acid | lysosome | 3.1.1.13 | LIPA or CEL | -
MAR03576 | cholesterol-ester-8,11,14,17-eico + H2O => cholesterol + H+ + omega-3-arachidonic acid | lysosome | 3.1.1.13 | LIPA or CEL | -
MAR03577 | cholesterol-ester-5,8,11,14,17-eico + H2O => cholesterol + EPA + H+ | lysosome | 3.1.1.13 | LIPA or CEL | -
MAR03578 | cholesterol-ester-7,10,13,16,19-docosa + H2O => cholesterol + DPA + H+ | lysosome | 3.1.1.13 | LIPA or CEL | -
MAR03579 | cholesterol-ester-9,12,15,18,21-tetra + H2O => (9Z,12Z,15Z,18Z,21Z)-TPA + cholesterol + H+ | lysosome | 3.1.1.13 | LIPA or CEL | -
MAR03580 | cholesterol-ester-6,9,12,15,18,21-tetra + H2O => (6Z,9Z,12Z,15Z,18Z,21Z)-THA + cholesterol + H+ | lysosome | 3.1.1.13 | LIPA or CEL | -
MAR03581 | cholesterol-ester-4,7,10,13,16,19-doco + H2O => cholesterol + DHA + H+ | lysosome | 3.1.1.13 | LIPA or CEL | -
MAR03582 | cholesterol-ester-11,14,17-eico + H2O => (11Z,14Z,17Z)-eicosatrienoic acid + cholesterol + H+ | lysosome | 3.1.1.13 | LIPA or CEL | -
MAR03583 | cholesterol-ester-13,16,19-doco + H2O => 13,16,19-docosatrienoic acid + cholesterol + H+ | lysosome | 3.1.1.13 | LIPA or CEL | -
MAR03584 | cholesterol-ester-10,13,16,19-docosa + H2O => 10,13,16,19-docosatetraenoic acid + cholesterol + H+ | lysosome | 3.1.1.13 | LIPA or CEL | -
MAR03585 | cholesterol-ester-12,15,18,21-tetracosa + H2O => 12,15,18,21-tetracosatetraenoic acid + cholesterol + H+ | lysosome | 3.1.1.13 | LIPA or CEL | -
MAR03586 | cholesterol-ester-lin + H2O => cholesterol + H+ + linoleate | lysosome | 3.1.1.13 | LIPA or CEL | 11230747, 8112342
MAR03587 | cholesterol-ester-gamma-lin + H2O => cholesterol + gamma-linolenate + H+ | lysosome | 3.1.1.13 | LIPA or CEL | -
MAR03588 | cholesterol-ester-dihomo-gamma + H2O => cholesterol + dihomo-gamma-linolenate + H+ | lysosome | 3.1.1.13 | LIPA or CEL | -
MAR03589 | cholesterol-ester-arach + H2O => arachidonate + cholesterol + H+ | lysosome | 3.1.1.13 | LIPA or CEL | 11230747, 8112342
MAR03590 | cholesterol-ester-7,10,13,16-docosa + H2O => adrenic acid + cholesterol + H+ | lysosome | 3.1.1.13 | LIPA or CEL | -
MAR03591 | cholesterol-ester-9,12,15,18-tetraco + H2O => (9Z,12Z,15Z,18Z)-TTA + cholesterol + H+ | lysosome | 3.1.1.13 | LIPA or CEL | -
MAR03592 | cholesterol-ester-6,9,12,15,18-tetraco + H2O => (6Z,9Z,12Z,15Z,18Z)-TPA + cholesterol + H+ | lysosome | 3.1.1.13 | LIPA or CEL | -
MAR03593 | cholesterol-ester-4,7,10,13,16-docosa + H2O => (4Z,7Z,10Z,13Z,16Z)-DPA + cholesterol + H+ | lysosome | 3.1.1.13 | LIPA or CEL | -
MAR03594 | cholesterol-ester-11,14-eicosa + H2O => (11Z,14Z)-eicosadienoic acid + cholesterol + H+ | lysosome | 3.1.1.13 | LIPA or CEL | -
MAR03595 | cholesterol-ester-13,16-docosa + H2O => (13Z,16Z)-docosadienoic acid + cholesterol + H+ | lysosome | 3.1.1.13 | LIPA or CEL | -
MAR03596 | cholesterol-ester-10,13,16-docosa + H2O => 10,13,16-docosatriynoic acid + cholesterol + H+ | lysosome | 3.1.1.13 | LIPA or CEL | -
MAR03625 | cholesterol + lauroyl-CoA => cholesterol-ester-laur + CoA | endoplasmic reticulum | 2.3.1.26 | SOAT1 or SOAT2 | -
MAR03684 | cholesterol-ester-laur + H2O => cholesterol + H+ + lauric acid | endoplasmic reticulum | 3.1.1.13 | LIPA or CEL | - Closed in the default model.
MAR03626 | cholesterol + tridecanoyl-CoA => cholesterol-ester-tridec + CoA | endoplasmic reticulum | 2.3.1.26 | SOAT1 or SOAT2 | -
MAR03685 | cholesterol-ester-tridec + H2O => cholesterol + H+ + tridecylic acid | endoplasmic reticulum | 3.1.1.13 | LIPA or CEL | - Closed in the default model.
MAR03627 | cholesterol + myristoyl-CoA => cholesterol-ester-myrist + CoA | endoplasmic reticulum | 2.3.1.26 | SOAT1 or SOAT2 | -
MAR03686 | cholesterol-ester-myrist + H2O => cholesterol + H+ + myristic acid | endoplasmic reticulum | 3.1.1.13 | LIPA or CEL | - Closed in the default model.
MAR03628 | (9E)-tetradecenoyl-CoA + cholesterol => cholesterol-ester-9-tetrade + CoA | endoplasmic reticulum | 2.3.1.26 | SOAT1 or SOAT2 | -
MAR03687 | cholesterol-ester-9-tetrade + H2O => (9E)-tetradecenoic acid + cholesterol + H+ | endoplasmic reticulum | 3.1.1.13 | LIPA or CEL | - Closed in the default model.
MAR03629 | (7Z)-tetradecenoyl-CoA + cholesterol => cholesterol-ester-7-tetrade + CoA | endoplasmic reticulum | 2.3.1.26 | SOAT1 or SOAT2 | -
MAR03688 | cholesterol-ester-7-tetrade + H2O => (7Z)-tetradecenoic acid + cholesterol + H+ | endoplasmic reticulum | 3.1.1.13 | LIPA or CEL | - Closed in the default model.
MAR03630 | 5-tetradecenoyl-CoA + cholesterol => cholesterol-ester-5-tetra + CoA | endoplasmic reticulum | 2.3.1.26 | SOAT1 or SOAT2 | -
MAR03689 | cholesterol-ester-5-tetra + H2O => cholesterol + H+ + physeteric acid | endoplasmic reticulum | 3.1.1.13 | LIPA or CEL | - Closed in the default model.
MAR03631 | cholesterol + pentadecanoyl-CoA => cholesterol-ester-penta + CoA | endoplasmic reticulum | 2.3.1.26 | SOAT1 or SOAT2 | -
MAR03690 | cholesterol-ester-penta + H2O => cholesterol + H+ + pentadecylic acid | endoplasmic reticulum | 3.1.1.13 | LIPA or CEL | - Closed in the default model.
MAR03632 | cholesterol + palmitoyl-CoA => cholesterol-ester-palm + CoA | endoplasmic reticulum | 2.3.1.26 | SOAT1 or SOAT2 | 2760547, 7822296, 9242919
MAR03691 | cholesterol-ester-palm + H2O => cholesterol + H+ + palmitate | endoplasmic reticulum | 3.1.1.13 | LIPA or CEL | 11230747, 8112342 Closed in the default model.
MAR03633 | 7-hexadecenoyl-CoA + cholesterol => cholesterol-ester-7-hexa + CoA | endoplasmic reticulum | 2.3.1.26 | SOAT1 or SOAT2 | -
MAR03692 | cholesterol-ester-7-hexa + H2O => 7-palmitoleic acid + cholesterol + H+ | endoplasmic reticulum | 3.1.1.13 | LIPA or CEL | - Closed in the default model.
MAR03634 | cholesterol + palmitoleoyl-CoA => cholesterol-ester-palmn + CoA | endoplasmic reticulum | 2.3.1.26 | SOAT1 or SOAT2 | 2760547, 7822296, 9242919
MAR03693 | cholesterol-ester-palmn + H2O => cholesterol + H+ + palmitolate | endoplasmic reticulum | 3.1.1.13 | LIPA or CEL | 11230747, 8112342 Closed in the default model.
MAR03635 | cholesterol + heptadecanoyl-CoA => cholesterol-ester-hepta + CoA | endoplasmic reticulum | 2.3.1.26 | SOAT1 or SOAT2 | -
MAR03694 | cholesterol-ester-hepta + H2O => cholesterol + H+ + margaric acid | endoplasmic reticulum | 3.1.1.13 | LIPA or CEL | - Closed in the default model.
MAR03636 | (10Z)-heptadecenoyl-CoA + cholesterol => cholesterol-ester-10-hepta + CoA | endoplasmic reticulum | 2.3.1.26 | SOAT1 or SOAT2 | -
MAR03695 | cholesterol-ester-10-hepta + H2O => (10Z)-heptadecenoic acid + cholesterol + H+ | endoplasmic reticulum | 3.1.1.13 | LIPA or CEL | - Closed in the default model.
MAR03637 | 9-heptadecenoyl-CoA + cholesterol => cholesterol-ester-9-heptade + CoA | endoplasmic reticulum | 2.3.1.26 | SOAT1 or SOAT2 | -
MAR03696 | cholesterol-ester-9-heptade + H2O => 9-heptadecylenic acid + cholesterol + H+ | endoplasmic reticulum | 3.1.1.13 | LIPA or CEL | - Closed in the default model.
MAR03638 | cholesterol + stearoyl-CoA => cholesterol-ester-stea + CoA | endoplasmic reticulum | 2.3.1.26 | SOAT1 or SOAT2 | 2760547, 7822296, 9242919
MAR03697 | cholesterol-ester-stea + H2O => cholesterol + H+ + stearate | endoplasmic reticulum | 3.1.1.13 | LIPA or CEL | 11230747, 8112342 Closed in the default model.
MAR03639 | (13Z)-octadecenoyl-CoA + cholesterol => cholesterol-ester-13-octade + CoA | endoplasmic reticulum | 2.3.1.26 | SOAT1 or SOAT2 | -
MAR03698 | cholesterol-ester-13-octade + H2O => (13Z)-octadecenoic acid + cholesterol + H+ | endoplasmic reticulum | 3.1.1.13 | LIPA or CEL | - Closed in the default model.
MAR03640 | cholesterol + cis-vaccenoyl-CoA => cholesterol-ester-cis-vac + CoA | endoplasmic reticulum | 2.3.1.26 | SOAT1 or SOAT2 | -
MAR03699 | cholesterol-ester-cis-vac + H2O => cholesterol + cis-vaccenic acid + H+ | endoplasmic reticulum | 3.1.1.13 | LIPA or CEL | - Closed in the default model.
MAR03641 | cholesterol + oleoyl-CoA => cholesterol-ester-ol + CoA | endoplasmic reticulum | 2.3.1.26 | SOAT1 or SOAT2 | 2760547, 7822296, 9242919
MAR03700 | cholesterol-ester-ol + H2O => cholesterol + H+ + oleate | endoplasmic reticulum | 3.1.1.13 | LIPA or CEL | 11230747, 8112342 Closed in the default model.
MAR03642 | (9E)-octadecenoyl-CoA + cholesterol => cholesterol-ester-9-octa + CoA | endoplasmic reticulum | 2.3.1.26 | SOAT1 or SOAT2 | -
MAR03701 | cholesterol-ester-9-octa + H2O => cholesterol + elaidate + H+ | endoplasmic reticulum | 3.1.1.13 | LIPA or CEL | - Closed in the default model.
MAR03643 | (7Z)-octadecenoyl-CoA + cholesterol => cholesterol-ester-7-octade + CoA | endoplasmic reticulum | 2.3.1.26 | SOAT1 or SOAT2 | -
MAR03644 | (6Z,9Z)-octadecadienoyl-CoA + cholesterol => cholesterol-ester-6,9-octa + CoA | endoplasmic reticulum | 2.3.1.26 | SOAT1 or SOAT2 | -
MAR03703 | cholesterol-ester-6,9-octa + H2O => (6Z,9Z)-octadecadienoic acid + cholesterol + H+ | endoplasmic reticulum | 3.1.1.13 | LIPA or CEL | - Closed in the default model.
MAR03645 | cholesterol + nonadecanoyl-CoA => cholesterol-ester-nanode + CoA | endoplasmic reticulum | 2.3.1.26 | SOAT1 or SOAT2 | -
MAR03704 | cholesterol-ester-nanode + H2O => cholesterol + H+ + nonadecylic acid | endoplasmic reticulum | 3.1.1.13 | LIPA or CEL | - Closed in the default model.
MAR03646 | cholesterol + eicosanoyl-CoA => cholesterol-ester-eico + CoA | endoplasmic reticulum | 2.3.1.26 | SOAT1 or SOAT2 | -
MAR03705 | cholesterol-ester-eico + H2O => cholesterol + eicosanoate + H+ | endoplasmic reticulum | 3.1.1.13 | LIPA or CEL | - Closed in the default model.
MAR03647 | (13Z)-eicosenoyl-CoA + cholesterol => cholesterol-ester-13-eicose + CoA | endoplasmic reticulum | 2.3.1.26 | SOAT1 or SOAT2 | -
MAR03706 | cholesterol-ester-13-eicose + H2O => (13Z)-eicosenoic acid + cholesterol + H+ | endoplasmic reticulum | 3.1.1.13 | LIPA or CEL | - Closed in the default model.
MAR03648 | (11Z)-eicosenoyl-CoA + cholesterol => cholesterol-ester-11-eico + CoA | endoplasmic reticulum | 2.3.1.26 | SOAT1 or SOAT2 | -
MAR03707 | cholesterol-ester-11-eico + H2O => cholesterol + cis-gondoic acid + H+ | endoplasmic reticulum | 3.1.1.13 | LIPA or CEL | - Closed in the default model.
MAR03649 | 9-eicosenoyl-CoA + cholesterol => cholesterol-ester-9-eicose + CoA | endoplasmic reticulum | 2.3.1.26 | SOAT1 or SOAT2 | -
MAR03708 | cholesterol-ester-9-eicose + H2O => 9-eicosenoic acid + cholesterol + H+ | endoplasmic reticulum | 3.1.1.13 | LIPA or CEL | - Closed in the default model.
MAR03650 | (8Z,11Z)-eicosadienoyl-CoA + cholesterol => cholesterol-ester-8,11-eico + CoA | endoplasmic reticulum | 2.3.1.26 | SOAT1 or SOAT2 | -
MAR03709 | cholesterol-ester-8,11-eico + H2O => 8,11-eicosadienoic acid + cholesterol + H+ | endoplasmic reticulum | 3.1.1.13 | LIPA or CEL | - Closed in the default model.
MAR03651 | (5Z,8Z,11Z)-eicosatrienoyl-CoA + cholesterol => cholesterol-ester-5,8,11-eico + CoA | endoplasmic reticulum | 2.3.1.26 | SOAT1 or SOAT2 | -
MAR03710 | cholesterol-ester-5,8,11-eico + H2O => cholesterol + H+ + mead acid | endoplasmic reticulum | 3.1.1.13 | LIPA or CEL | - Closed in the default model.
MAR03652 | cholesterol + heneicosanoyl-CoA => cholesterol-ester-heneico + CoA | endoplasmic reticulum | 2.3.1.26 | SOAT1 or SOAT2 | -
MAR03711 | cholesterol-ester-heneico + H2O => cholesterol + H+ + henicosanoic acid | endoplasmic reticulum | 3.1.1.13 | LIPA or CEL | - Closed in the default model.
MAR03653 | cholesterol + docosanoyl-CoA => cholesterol-ester-docosa + CoA | endoplasmic reticulum | 2.3.1.26 | SOAT1 or SOAT2 | -
MAR03712 | cholesterol-ester-docosa + H2O => behenic acid + cholesterol + H+ | endoplasmic reticulum | 3.1.1.13 | LIPA or CEL | - Closed in the default model.
MAR03654 | (13Z)-docosenoyl-CoA + cholesterol => cholesterol-ester-13-docose + CoA | endoplasmic reticulum | 2.3.1.26 | SOAT1 or SOAT2 | -
MAR03713 | cholesterol-ester-13-docose + H2O => cholesterol + cis-erucic acid + H+ | endoplasmic reticulum | 3.1.1.13 | LIPA or CEL | - Closed in the default model.
MAR03655 | (11Z)-docosenoyl-CoA + cholesterol => cholesterol-ester-11-docose + CoA | endoplasmic reticulum | 2.3.1.26 | SOAT1 or SOAT2 | -
MAR03714 | cholesterol-ester-11-docose + H2O => cholesterol + cis-cetoleic acid + H+ | endoplasmic reticulum | 3.1.1.13 | LIPA or CEL | - Closed in the default model.
MAR03656 | cholesterol + tricosanoyl-CoA => cholesterol-ester-trico + CoA | endoplasmic reticulum | 2.3.1.26 | SOAT1 or SOAT2 | -
MAR03715 | cholesterol-ester-trico + H2O => cholesterol + H+ + tricosanoic acid | endoplasmic reticulum | 3.1.1.13 | LIPA or CEL | - Closed in the default model.
MAR03657 | cholesterol + tetracosanoyl-CoA => cholesterol-ester-tetraco + CoA | endoplasmic reticulum | 2.3.1.26 | SOAT1 or SOAT2 | -
MAR03716 | cholesterol-ester-tetraco + H2O => cholesterol + H+ + lignocerate | endoplasmic reticulum | 3.1.1.13 | LIPA or CEL | - Closed in the default model.
MAR03658 | (15Z)-tetracosenoyl-CoA + cholesterol => cholesterol-ester-15-tetra + CoA | endoplasmic reticulum | 2.3.1.26 | SOAT1 or SOAT2 | -
MAR03717 | cholesterol-ester-15-tetra + H2O => cholesterol + H+ + nervonic acid | endoplasmic reticulum | 3.1.1.13 | LIPA or CEL | - Closed in the default model.
MAR03659 | cholesterol + hexacosanoyl-CoA => cholesterol-ester-hexacosa + CoA | endoplasmic reticulum | 2.3.1.26 | SOAT1 or SOAT2 | -
MAR03718 | cholesterol-ester-hexacosa + H2O => cerotic acid + cholesterol + H+ | endoplasmic reticulum | 3.1.1.13 | LIPA or CEL | - Closed in the default model.
MAR03660 | cholesterol + hexacosenoyl-CoA => cholesterol-ester-hexecose + CoA | endoplasmic reticulum | 2.3.1.26 | SOAT1 or SOAT2 | -
MAR03719 | cholesterol-ester-hexecose + H2O => cholesterol + H+ + ximenic acid | endoplasmic reticulum | 3.1.1.13 | LIPA or CEL | - Closed in the default model.
MAR03661 | cholesterol + linolenoyl-CoA => cholesterol-ester-linolen + CoA | endoplasmic reticulum | 2.3.1.26 | SOAT1 or SOAT2 | 2760547, 7822296, 9242919
MAR03720 | cholesterol-ester-linolen + H2O => cholesterol + H+ + linolenate | endoplasmic reticulum | 3.1.1.13 | LIPA or CEL | 11230747, 8112342 Closed in the default model.
MAR03662 | (6Z,9Z,12Z,15Z)-octadecatetraenoyl-CoA + cholesterol => cholesterol-ester-6,9,12,15-octa + CoA | endoplasmic reticulum | 2.3.1.26 | SOAT1 or SOAT2 | -
MAR03721 | cholesterol-ester-6,9,12,15-octa + H2O => cholesterol + H+ + stearidonic acid | endoplasmic reticulum | 3.1.1.13 | LIPA or CEL | - Closed in the default model.
MAR03663 | (8Z,11Z,14Z,17Z)-eicosatetraenoyl-CoA + cholesterol => cholesterol-ester-8,11,14,17-eico + CoA | endoplasmic reticulum | 2.3.1.26 | SOAT1 or SOAT2 | -
MAR03722 | cholesterol-ester-8,11,14,17-eico + H2O => cholesterol + H+ + omega-3-arachidonic acid | endoplasmic reticulum | 3.1.1.13 | LIPA or CEL | - Closed in the default model.
MAR03664 | (5Z,8Z,11Z,14Z,17Z)-eicosapentaenoyl-CoA + cholesterol => cholesterol-ester-5,8,11,14,17-eico + CoA | endoplasmic reticulum | 2.3.1.26 | SOAT1 or SOAT2 | -
MAR03723 | cholesterol-ester-5,8,11,14,17-eico + H2O => cholesterol + EPA + H+ | endoplasmic reticulum | 3.1.1.13 | LIPA or CEL | - Closed in the default model.
MAR03665 | (7Z,10Z,13Z,16Z,19Z)-docosapentaenoyl-CoA + cholesterol => cholesterol-ester-7,10,13,16,19-docosa + CoA | endoplasmic reticulum | 2.3.1.26 | SOAT1 or SOAT2 | -
MAR03724 | cholesterol-ester-7,10,13,16,19-docosa + H2O => cholesterol + DPA + H+ | endoplasmic reticulum | 3.1.1.13 | LIPA or CEL | - Closed in the default model.
MAR03666 | (9Z,12Z,15Z,18Z,21Z)-tetracosapentaenoyl-CoA + cholesterol => cholesterol-ester-9,12,15,18,21-tetra + CoA | endoplasmic reticulum | 2.3.1.26 | SOAT1 or SOAT2 | -
MAR03725 | cholesterol-ester-9,12,15,18,21-tetra + H2O => (9Z,12Z,15Z,18Z,21Z)-TPA + cholesterol + H+ | endoplasmic reticulum | 3.1.1.13 | LIPA or CEL | - Closed in the default model.
MAR03667 | (6Z,9Z,12Z,15Z,18Z,21Z)-tetracosahexaenoyl-CoA + cholesterol => cholesterol-ester-6,9,12,15,18,21-tetra + CoA | endoplasmic reticulum | 2.3.1.26 | SOAT1 or SOAT2 | -
MAR03726 | cholesterol-ester-6,9,12,15,18,21-tetra + H2O => (6Z,9Z,12Z,15Z,18Z,21Z)-THA + cholesterol + H+ | endoplasmic reticulum | 3.1.1.13 | LIPA or CEL | - Closed in the default model.
MAR03668 | (4Z,7Z,10Z,13Z,16Z,19Z)-docosahexaenoyl-CoA + cholesterol => cholesterol-ester-4,7,10,13,16,19-doco + CoA | endoplasmic reticulum | 2.3.1.26 | SOAT1 or SOAT2 | -
MAR03727 | cholesterol-ester-4,7,10,13,16,19-doco + H2O => cholesterol + DHA + H+ | endoplasmic reticulum | 3.1.1.13 | LIPA or CEL | - Closed in the default model.
MAR03669 | (11Z,14Z,17Z)-eicosatrienoyl-CoA + cholesterol => cholesterol-ester-11,14,17-eico + CoA | endoplasmic reticulum | 2.3.1.26 | SOAT1 or SOAT2 | -
MAR03728 | cholesterol-ester-11,14,17-eico + H2O => (11Z,14Z,17Z)-eicosatrienoic acid + cholesterol + H+ | endoplasmic reticulum | 3.1.1.13 | LIPA or CEL | - Closed in the default model.
MAR03670 | 13,16,19-docosatrienoyl-CoA + cholesterol => cholesterol-ester-13,16,19-doco + CoA | endoplasmic reticulum | 2.3.1.26 | SOAT1 or SOAT2 | -
MAR03729 | cholesterol-ester-13,16,19-doco + H2O => 13,16,19-docosatrienoic acid + cholesterol + H+ | endoplasmic reticulum | 3.1.1.13 | LIPA or CEL | - Closed in the default model.
MAR03671 | 10,13,16,19-docosatetraenoyl-CoA + cholesterol => cholesterol-ester-10,13,16,19-docosa + CoA | endoplasmic reticulum | 2.3.1.26 | SOAT1 or SOAT2 | -
MAR03672 | 12,15,18,21-tetracosatetraenoyl-CoA + cholesterol => cholesterol-ester-12,15,18,21-tetracosa + CoA | endoplasmic reticulum | 2.3.1.26 | SOAT1 or SOAT2 | -
MAR03673 | cholesterol + linoleoyl-CoA => cholesterol-ester-lin + CoA | endoplasmic reticulum | 2.3.1.26 | SOAT1 or SOAT2 | 2760547, 7822296, 9242919
MAR03732 | cholesterol-ester-lin + H2O => cholesterol + H+ + linoleate | endoplasmic reticulum | 3.1.1.13 | LIPA or CEL | 11230747, 8112342 Closed in the default model.
MAR03674 | cholesterol + gamma-linolenoyl-CoA => cholesterol-ester-gamma-lin + CoA | endoplasmic reticulum | 2.3.1.26 | SOAT1 or SOAT2 | 2760547, 7822296, 9242919
MAR03733 | cholesterol-ester-gamma-lin + H2O => cholesterol + gamma-linolenate + H+ | endoplasmic reticulum | 3.1.1.13 | LIPA or CEL | 11230747, 8112342 Closed in the default model.
MAR03675 | cholesterol + dihomo-gamma-linolenoyl-CoA => cholesterol-ester-dihomo-gamma + CoA | endoplasmic reticulum | 2.3.1.26 | SOAT1 or SOAT2 | -
MAR03734 | cholesterol-ester-dihomo-gamma + H2O => cholesterol + dihomo-gamma-linolenate + H+ | endoplasmic reticulum | 3.1.1.13 | LIPA or CEL | - Closed in the default model.
MAR03676 | arachidonyl-CoA + cholesterol => cholesterol-ester-arach + CoA | endoplasmic reticulum | 2.3.1.26 | SOAT1 or SOAT2 | 2760547, 7822296, 9242919
MAR03735 | cholesterol-ester-arach + H2O => arachidonate + cholesterol + H+ | endoplasmic reticulum | 3.1.1.13 | LIPA or CEL | 11230747, 8112342 Closed in the default model.
MAR03677 | (7Z,10Z,13Z,16Z)-docosatetraenoyl-CoA + cholesterol => cholesterol-ester-7,10,13,16-docosa + CoA | endoplasmic reticulum | 2.3.1.26 | SOAT1 or SOAT2 | -
MAR03736 | cholesterol-ester-7,10,13,16-docosa + H2O => adrenic acid + cholesterol + H+ | endoplasmic reticulum | 3.1.1.13 | LIPA or CEL | - Closed in the default model.
MAR03678 | (9Z,12Z,15Z,18Z)-tetracosatetraenoyl-CoA + cholesterol => cholesterol-ester-9,12,15,18-tetraco + CoA | endoplasmic reticulum | 2.3.1.26 | SOAT1 or SOAT2 | -
MAR03737 | cholesterol-ester-9,12,15,18-tetraco + H2O => (9Z,12Z,15Z,18Z)-TTA + cholesterol + H+ | endoplasmic reticulum | 3.1.1.13 | LIPA or CEL | - Closed in the default model.
MAR03679 | (6Z,9Z,12Z,15Z,18Z)-tetracosapentaenoyl-CoA + cholesterol => cholesterol-ester-6,9,12,15,18-tetraco + CoA | endoplasmic reticulum | 2.3.1.26 | SOAT1 or SOAT2 | -
MAR03738 | cholesterol-ester-6,9,12,15,18-tetraco + H2O => (6Z,9Z,12Z,15Z,18Z)-TPA + cholesterol + H+ | endoplasmic reticulum | 3.1.1.13 | LIPA or CEL | - Closed in the default model.
MAR03680 | (4Z,7Z,10Z,13Z,16Z)-docosapentaenoyl-CoA + cholesterol => cholesterol-ester-4,7,10,13,16-docosa + CoA | endoplasmic reticulum | 2.3.1.26 | SOAT1 or SOAT2 | -
MAR03739 | cholesterol-ester-4,7,10,13,16-docosa + H2O => (4Z,7Z,10Z,13Z,16Z)-DPA + cholesterol + H+ | endoplasmic reticulum | 3.1.1.13 | LIPA or CEL | - Closed in the default model.
MAR03681 | (11Z,14Z)-eicosadienoyl-CoA + cholesterol => cholesterol-ester-11,14-eicosa + CoA | endoplasmic reticulum | 2.3.1.26 | SOAT1 or SOAT2 | -
MAR03740 | cholesterol-ester-11,14-eicosa + H2O => (11Z,14Z)-eicosadienoic acid + cholesterol + H+ | endoplasmic reticulum | 3.1.1.13 | LIPA or CEL | - Closed in the default model.
MAR03682 | (13Z,16Z)-docosadienoyl-CoA + cholesterol => cholesterol-ester-13,16-docosa + CoA | endoplasmic reticulum | 2.3.1.26 | SOAT1 or SOAT2 | -
MAR03741 | cholesterol-ester-13,16-docosa + H2O => (13Z,16Z)-docosadienoic acid + cholesterol + H+ | endoplasmic reticulum | 3.1.1.13 | LIPA or CEL | - Closed in the default model.
MAR03683 | 10,13,16-docosatrienoyl-CoA + cholesterol => cholesterol-ester-10,13,16-docosa + CoA | endoplasmic reticulum | 2.3.1.26 | SOAT1 or SOAT2 | -